model_modified (SysBioChalmers/EnzymeConstrained_humanModels): Triacylglycerol synthesis
Organism: Homo sapiens
4 reactions and 6 genes.

reaction | equation | compartment | EC | gene rule | PMID
LPS4e: Phospholipase | H2O + PG-CL pool → H+ + 1 Acyl Phosphoglycerol + R Total 2 Position | extracellular | 2.3.1.21 | PLA2G3 | 10713052
LPS2: Lipase | 1,2-diacylglycerol-LD-TAG pool + H2O → 1-acylglycerol-3P-LD-TG1 pool + H+ + R Total | cytosol | 3.1.1.3 | CEL or LPL | 1969408
LPS3: Lipase | 1-acylglycerol-3P-LD-TG1 pool + H2O → glycerol + H+ + R Total 2 Position | cytosol | 3.1.1.23 | MGLL | 9495531
MOGAT: Monoacylglycerol Acyltransferase | 1-acylglycerol-3P-LD-TG1 pool + R Total Coenzyme A → 1,2-diacylglycerol-LD-TAG pool + CoA | cytosol | 3.2.1.113 | MOGAT1 or MOGAT2 | -